One subsystem of AGORA2 Staphylococcus aureus subsp aureus CIG1524, a genome-scale metabolic model of Staphylococcus aureus subsp aureus CIG1524, version 2.01: 6 reactions and 6 genes.

- D-Fructose 1-phosphate <-> Dihydroxyacetone phosphate + D-Glyceraldehyde in the cytosol. D-Fructose 1-Phosphate D-Glyceraldehyde-3-Phosphate-Lyase (EC 4.1.2.13), encoded by DH38_RS16525.
- ATP + D-Mannose -> ADP + H+ + D-Mannose 6-phosphate in the cytosol. Hexokinase (D-Mannose:ATP) (EC 2.7.1.1, 2.7.1.7), no gene assigned.
- D-Mannose 6-phosphate <-> D-Fructose 6-phosphate in the cytosol. Mannose-6-Phosphate Isomerase (EC 5.3.1.8), encoded by DH38_RS06340 or DH38_RS16615.
- D-Mannitol 1-phosphate + NAD+ <-> D-Fructose 6-phosphate + H+ + NADH in the cytosol. mannitol-1-phosphate 5-dehydrogenase (EC 1.1.1.17), encoded by DH38_RS16670.
- D-Mannose 1-phosphate <-> D-Mannose 6-phosphate in the cytosol. Phosphomannomutase (EC 5.4.2.8), encoded by DH38_RS05650.
- ATP + D-Fructose -> ADP + D-Fructose 6-phosphate + H+ in the cytosol. Hexokinase (D-Fructose:ATP) (EC 2.7.1.1, 2.7.1.4), encoded by DH38_RS16070.

Subsystem: Fructose and mannose metabolism